Murein Biosynthesis in Achromobacter xylosoxidans
Subsystem of Achromobacter xylosoxidans DC32_G1318 (cristalzucsd/Achromobacter_xylosoxidans), a genome-scale metabolic model of Achromobacter xylosoxidans. It holds 14 reactions and 12 genes.
The model file names no subsystems; reactions are grouped by the subsystem or pathway that their identifiers have in BiGG, VMH, KEGG or MetaCyc, so a group may be only a fragment of its pathway.

1. Murein polymerizing transglycosylase (MPTG)
   2 Undecaprenyl-diphospho-N-acetylmuramoyl-(N-acetylglucosamine)-L-ala-D-glu-meso-2,6-diaminopimeloyl-D-ala-D-ala [cytoplasm] -> 2 H+ [cytoplasm] + Two linked disacharide pentapeptide murein units (uncrosslinked, middle of chain) [periplasm] + 2 Undecaprenyl diphosphate [cytoplasm]
   Genes: (fig|85698.284.peg.5262 and fig|85698.284.peg.5476) or (fig|85698.284.peg.1687 and fig|85698.284.peg.5262) or (fig|85698.284.peg.3335 and fig|85698.284.peg.5262) or (fig|85698.284.peg.118 and fig|85698.284.peg.5262)
   MetaNetX MNXR143249

2. Murein polymerizing transglycosylase 2 (three linked units) (MPTG2)
   Two linked disacharide pentapeptide murein units (uncrosslinked, middle of chain) [periplasm] + Undecaprenyl-diphospho-N-acetylmuramoyl-(N-acetylglucosamine)-L-ala-D-glu-meso-2,6-diaminopimeloyl-D-ala-D-ala [cytoplasm] -> H+ [cytoplasm] + Undecaprenyl diphosphate [cytoplasm] + Three linked disacharide pentapeptide murein units (uncrosslinked, middle of chain) [periplasm]
   Genes: (fig|85698.284.peg.5262 and fig|85698.284.peg.5476) or (fig|85698.284.peg.1687 and fig|85698.284.peg.5262) or (fig|85698.284.peg.3335 and fig|85698.284.peg.5262) or (fig|85698.284.peg.118 and fig|85698.284.peg.5262)
   MetaNetX MNXR143250

3. Murein crosslinking transpeptidase 1A:(A2pm->D-ala) (periplasm) (MCTP2App)
   Three linked disacharide pentapeptide murein units (uncrosslinked, middle of chain) -> Three disacharide linked murein units (pentapeptide crosslinked tetrapeptide (A2pm->D-ala) tetrapeptide corsslinked tetrapeptide (A2pm->D-ala)) (middle of chain) + 2 D-Alanine  (periplasm)
   Genes: (fig|85698.284.peg.317 and fig|85698.284.peg.5266 and fig|85698.284.peg.1687) or (fig|85698.284.peg.317 and fig|85698.284.peg.5266 and fig|85698.284.peg.118)
   MetaNetX MNXR143205

4. Murein D,D-carboxypeptidase (murein5px4px4p) (periplasm) (MDDCP2pp), EC 3.4.16.4
   H2O + Three disacharide linked murein units (pentapeptide crosslinked tetrapeptide (A2pm->D-ala) tetrapeptide corsslinked tetrapeptide (A2pm->D-ala)) (middle of chain) -> D-Alanine + Three disacharide linked murein units (tetrapeptide crosslinked tetrapeptide (A2pm->D-ala) & tetrapeptide corsslinked tetrapeptide (A2pm->D-ala)) (middle of chain)  (periplasm)
   Genes: fig|85698.284.peg.4120 or fig|85698.284.peg.1219 or fig|85698.284.peg.1219 or fig|85698.284.peg.317 or fig|85698.284.peg.207
   MetaNetX MNXR143207

5. Murein D,D-carboxypeptidase (murein5p5p) (periplasm) (MDDCP3pp), EC 3.4.16.4
   Two linked disacharide pentapeptide murein units (uncrosslinked, middle of chain) + H2O -> Two linked disacharide pentapeptide and tetrapeptide murein units (uncrosslinked, middle of chain) + D-Alanine  (periplasm)
   Genes: fig|85698.284.peg.4120 or fig|85698.284.peg.1219 or fig|85698.284.peg.1219 or fig|85698.284.peg.317 or fig|85698.284.peg.207
   MetaNetX MNXR101431

6. Murein D,D-carboxypeptidase (murein5p4p) (periplasm) (MDDCP4pp), EC 3.4.16.4
   H2O + Two linked disacharide pentapeptide and tetrapeptide murein units (uncrosslinked, middle of chain) -> Two linked disacharide tetrapeptide murein units (uncrosslinked, middle of chain) + D-Alanine  (periplasm)
   Genes: fig|85698.284.peg.4120 or fig|85698.284.peg.1219 or fig|85698.284.peg.1219 or fig|85698.284.peg.317 or fig|85698.284.peg.207
   MetaNetX MNXR143208

7. Murein L,D-carboxypeptidase (murein4p4p) (periplasm) (MLDCP1Bpp), EC 3.4.17.13
   H2O + Two linked disacharide tetrapeptide murein units (uncrosslinked, middle of chain) -> D-Alanine + Two linked disacharide tetrapeptide and tripeptide murein units (uncrosslinked, middle of chain)  (periplasm)
   Genes: fig|85698.284.peg.2482 or fig|85698.284.peg.2205
   MetaNetX MNXR143238

8. Murein L,D-carboxypeptidase (murein4p3p) (periplasm) (MLDCP2Bpp), EC 3.4.17.13
   H2O + Two linked disacharide tetrapeptide and tripeptide murein units (uncrosslinked, middle of chain) -> Two linked disacharide tripeptide murein units (uncrosslinked, middle of chain) + D-Alanine  (periplasm)
   Genes: fig|85698.284.peg.2482 or fig|85698.284.peg.2205
   MetaNetX MNXR143240

9. Murein L,D-carboxypeptidase (murein5p5p) (periplasm) (MLDCP2App), EC 3.4.17.13
   Two linked disacharide pentapeptide murein units (uncrosslinked, middle of chain) + H2O -> D-Alanyl-D-alanine + Two linked disacharide pentapeptide and tripeptide murein units (uncrosslinked, middle of chain)  (periplasm)
   Genes: fig|85698.284.peg.2482 or fig|85698.284.peg.2205
   MetaNetX MNXR143239

10. Murein D,D-carboxypeptidase (murein5p3p) (periplasm) (MDDCP5pp), EC 3.4.16.4
   H2O + Two linked disacharide pentapeptide and tripeptide murein units (uncrosslinked, middle of chain) -> D-Alanine + Two linked disacharide tetrapeptide and tripeptide murein units (uncrosslinked, middle of chain)  (periplasm)
   Genes: fig|85698.284.peg.4120 or fig|85698.284.peg.1219 or fig|85698.284.peg.1219 or fig|85698.284.peg.317 or fig|85698.284.peg.207
   MetaNetX MNXR143209

11. Murein crosslinking transpeptidase 1A:(A2pm->D-ala) (periplasm) (MCTP1App)
   Two linked disacharide pentapeptide murein units (uncrosslinked, middle of chain) -> Two disacharide linked murein units, pentapeptide crosslinked tetrapeptide (A2pm->D-ala) (middle of chain) + D-Alanine  (periplasm)
   Genes: (fig|85698.284.peg.317 and fig|85698.284.peg.5266 and fig|85698.284.peg.1687) or (fig|85698.284.peg.317 and fig|85698.284.peg.5266 and fig|85698.284.peg.118)
   MetaNetX MNXR101426

12. Murein D,D-carboxypeptidase (murein5px4p) (periplasm) (MDDCP1pp), EC 3.4.16.4
   H2O + Two disacharide linked murein units, pentapeptide crosslinked tetrapeptide (A2pm->D-ala) (middle of chain) -> Two disacharide linked murein units, tetrapeptide corsslinked tetrapeptide (A2pm->D-ala) (middle of chain) + D-Alanine  (periplasm)
   Genes: fig|85698.284.peg.4120 or fig|85698.284.peg.207 or fig|85698.284.peg.1219 or fig|85698.284.peg.4120 or fig|85698.284.peg.207 or fig|85698.284.peg.4120 or fig|85698.284.peg.207
   MetaNetX MNXR143206

13. Murein L,D-carboxypeptidase (murein5px4p) (periplasm) (MLDCP1App), EC 3.4.17.13
   H2O + Two disacharide linked murein units, pentapeptide crosslinked tetrapeptide (A2pm->D-ala) (middle of chain) -> Two disacharide linked murein units, tripeptide crosslinked tetrapeptide (A2pm->D-ala) (middle of chain) + D-Alanyl-D-alanine  (periplasm)
   Genes: fig|85698.284.peg.2482 or fig|85698.284.peg.2205
   MetaNetX MNXR143237

14. Murein L,D-carboxypeptidase (murein5px3p) (periplasm) (MLDCP3App), EC 3.4.17.13
   H2O + Two disacharide linked murein units, pentapeptide corsslinked tripeptide (A2pm->A2pm) (middle of chain) -> D-Alanyl-D-alanine + Two disacharide linked murein units, tripeptide crosslinked tripeptide (A2pm->A2pm) (middle of chain)  (periplasm)
   Genes: fig|85698.284.peg.2482 or fig|85698.284.peg.2205
   MetaNetX MNXR143241